One subsystem of Model Exported from COBRA Toolbox (qLSLab/integrate), a genome-scale metabolic model of an organism or community that the file does not name: 4 reactions and 7 genes.
The model file names no subsystems; reactions are grouped by the subsystem or pathway that their identifiers have in BiGG, VMH, KEGG or MetaCyc, so a group may be only a fragment of its pathway.

reaction | equation | compartment | EC | gene rule | PMID
GPcit | H2O2c + 2 GSHc → 2 H2Oc + GSSGc | cytoplasm | 1.11.1.9 | HGNC:9352 or HGNC:4556 or HGNC:9353 or HGNC:4554 or HGNC:4553 | -
cGSRnadh | NADHc + Hc + GSSGc → NADc + 2 GSHc | cytoplasm | 1.8.1.7 | HGNC:4623 | -
GPmit | H2O2m + 2 GSHm → 2 H2Om + GSSGm | mitochondrion | 1.11.1.9 | HGNC:9354 or HGNC:4556 or HGNC:4553 | -
mGSRnadh | NADHm + Hm + GSSGm → NADm + 2 GSHm | mitochondrion | 1.8.1.7 | HGNC:4623 | -

Genes: HGNC:9352, HGNC:4556, HGNC:9353, HGNC:4554, HGNC:4553, HGNC:9354, HGNC:4623

Subsystem: Glutathione metabolism